One subsystem of iHN637_CO2 (FrekMown/chemocobra), a genome-scale metabolic model of an organism or community that the file does not name: 3 reactions and 4 genes.
The model file names no subsystems; reactions are grouped by the subsystem or pathway that their identifiers have in BiGG, VMH, KEGG or MetaCyc, so a group may be only a fragment of its pathway.

- ATP + L-Glutamate + Ammonium -> ADP + L-Glutamine + H+ + Phosphate in the cytosol. Glutamine synthetase (EC 6.3.1.2), encoded by CLJU_RS20670.
- 2-Oxoglutarate + L-Glutamine + H+ + NADPH -> 2 L-Glutamate + NADP+ in the cytosol. Glutamate synthase (NADPH) (EC 1.4.1.13), encoded by CLJU_RS08530 and gltD.
- L-Glutamate + H2O + NADP+ <-> 2-Oxoglutarate + H+ + NADPH + Ammonium in the cytosol. Glutamate dehydrogenase (NADP) (EC 1.4.1.13, 1.4.1.3, 1.4.1.4), encoded by CLJU_RS01300.

Genes: CLJU_RS20670, CLJU_RS01300, CLJU_RS08530, gltD

Subsystem: Glutamate metabolism